Biosynthesis of cofactors - Rhodopirellula sp. P2
KEGG pathway rhoi01240
Organism: Rhodopirellula sp. P2 (Prokaryotes > Bacteria > Planctomycetota > Rhodopirellula)
Derived from the reference map by orthology, which does not show that the pathway is active here.
Only part of this genome's gene assignments is listed here.
Class: Pathway map

[Heme biosynthesis, bacteria, glutamyl-tRNA => coproporphyrin III => heme (module M00926, complete in this genome)]
Step 1: L-Glutamyl-tRNA(Glu) => (S)-4-Amino-5-oxopentanoate. L-Glutamyl-tRNA(Glu) + NADPH + H+ <=> (S)-4-Amino-5-oxopentanoate + tRNA(Glu) + NADP+ (R04109, EC 1.2.1.70). Catalysed by glutamyl-tRNA reductase: hemA (PSR62_04045).
Step 2: (S)-4-Amino-5-oxopentanoate => 5-Aminolevulinate. 5-Aminolevulinate <=> (S)-4-Amino-5-oxopentanoate (R02272, EC 5.4.3.8). Catalysed by glutamate-1-semialdehyde 2,1-aminomutase: hemL (PSR62_09900).
Step 3: 5-Aminolevulinate => Porphobilinogen. 2 5-Aminolevulinate <=> Porphobilinogen + 2 H2O (R00036, EC 4.2.1.24). Catalysed by porphobilinogen synthase: hemB (PSR62_19585).
Step 4: Porphobilinogen => Hydroxymethylbilane. 4 Porphobilinogen + H2O <=> Hydroxymethylbilane + 4 Ammonia (R00084, EC 2.5.1.61). Catalysed by hydroxymethylbilane synthase: hemC (PSR62_09905).
Step 5: Hydroxymethylbilane => Uroporphyrinogen III. Hydroxymethylbilane <=> Uroporphyrinogen III + H2O (R03165, EC 4.2.1.75). Catalysed by uroporphyrinogen III methyltransferase / synthase: cobA (PSR62_09530).
Step 6: Uroporphyrinogen III => Coproporphyrinogen III. Uroporphyrinogen III <=> Coproporphyrinogen III + 4 CO2 (R03197, EC 4.1.1.37). Catalysed by uroporphyrinogen decarboxylase: hemE (PSR62_08045).
Step 7: Coproporphyrinogen III => Coproporphyrin III. Coproporphyrinogen III + 3 Oxygen <=> Coproporphyrin III + 3 Hydrogen peroxide (R04178, EC 1.3.3.15). Catalysed by protoporphyrinogen/coproporphyrinogen III oxidase: hemG (PSR62_02715).
Step 8: Coproporphyrin III => Fe-coproporphyrin III. Fe-coproporphyrin III + 2 H+ <=> Coproporphyrin III + Fe2+ (R11329, EC 4.99.1.9). Catalysed by protoporphyrin/coproporphyrin ferrochelatase: PSR62_07200.
Step 9: Fe-coproporphyrin III => Heme. Fe-coproporphyrin III + 2 Hydrogen peroxide <=> Heme + 2 CO2 + 4 H2O (R11522, EC 1.3.98.5). Catalysed by hydrogen peroxide-dependent heme synthase: PSR62_03545.

[Menaquinone biosynthesis, futalosine pathway (module M00930, complete in this genome)]
Step 1: Chorismate => 3-[(1-Carboxyvinyl)oxy]benzoate. Chorismate <=> 3-[(1-Carboxyvinyl)oxy]benzoate + H2O (R10666, EC 4.2.1.151). Catalysed by chorismate dehydratase: PSR62_17220.
Step 2: 3-[(1-Carboxyvinyl)oxy]benzoate => 6-Amino-6-deoxyfutalosine. S-Adenosyl-L-methionine + 3-[(1-Carboxyvinyl)oxy]benzoate + H2O <=> 6-Amino-6-deoxyfutalosine + L-Methionine + HCO3- (R10667, EC 2.5.1.120). Catalysed by aminodeoxyfutalosine synthase: mqnE (PSR62_18180).
Step 3: 6-Amino-6-deoxyfutalosine => Futalosine. 6-Amino-6-deoxyfutalosine + H2O <=> Futalosine + Ammonia (R10695, EC 3.5.4.40). Catalysed by aminodeoxyfutalosine deaminase: PSR62_07255.
Step 4: Futalosine => Dehypoxanthine futalosine. Futalosine + H2O <=> Dehypoxanthine futalosine + Hypoxanthine (R08587, EC 3.2.2.26). Catalysed by futalosine hydrolase: mqnB (PSR62_21100).
Step 5: Dehypoxanthine futalosine => Cyclic dehypoxanthine futalosine. Dehypoxanthine futalosine + S-Adenosyl-L-methionine <=> Cyclic dehypoxanthine futalosine + 5'-Deoxyadenosine + L-Methionine (R08588, EC 1.21.98.1). Catalysed by cyclic dehypoxanthinyl futalosine synthase: mqnC (PSR62_17225).
Step 6: Cyclic dehypoxanthine futalosine => 1,4-Dihydroxy-6-naphthoate. Cyclic dehypoxanthine futalosine <=> 1,4-Dihydroxy-6-naphthoate + Glycerone (R08589, EC 4.1.99.29). Catalysed by 5,8-dihydroxy-2-naphthoate synthase: PSR62_25270.

[Pyrimidine ribonucleotide biosynthesis, UMP => UDP/UTP,CDP/CTP (module M00052, complete in this genome)]
Step 1: UMP <=> UDP. ATP + UMP <=> ADP + UDP (R00158, EC 2.7.4.22). Catalysed by uridylate kinase: pyrH (PSR62_16705).
Step 2: UDP <=> UTP. ATP + UDP <=> ADP + UTP (R00156, EC 2.7.4.6). Catalysed by nucleoside-diphosphate kinase: ndk (PSR62_25535).
Step 3: UTP => CTP. ATP + UTP + Ammonia <=> ADP + Orthophosphate + CTP (R00571, EC 6.3.4.2). Catalysed by CTP synthase: PSR62_25045. Alternatively: ATP + UTP + L-Glutamine + H2O <=> ADP + Orthophosphate + CTP + L-Glutamate (R00573, EC 6.3.4.2). Catalysed by CTP synthase: PSR62_25045.
Step 4: CTP <=> CDP. ATP + CDP <=> ADP + CTP (R00570, EC 2.7.4.6). Catalysed by nucleoside-diphosphate kinase: ndk.

[NAD biosynthesis, aspartate => quinolinate => NAD (module M00115, complete in this genome)]
Step 1: L-Aspartate => Iminoaspartate. L-Aspartate + Oxygen <=> Iminoaspartate + Hydrogen peroxide (R00481, EC 1.4.3.16). Catalysed by L-aspartate oxidase: nadB (PSR62_16650).
Step 2: Iminoaspartate => Quinolinate. Quinolinate + 2 H2O + Orthophosphate <=> Iminoaspartate + Glycerone phosphate (R04292, EC 2.5.1.72). Catalysed by quinolinate synthase: nadA (PSR62_08730).
Step 3: Quinolinate => Nicotinate D-ribonucleotide. Nicotinate D-ribonucleotide + Diphosphate + CO2 <=> Quinolinate + 5-Phospho-alpha-D-ribose 1-diphosphate (R03348, EC 2.4.2.19). Catalysed by nicotinate-nucleotide pyrophosphorylase (carboxylating): nadC (PSR62_10325).
Step 4: Nicotinate D-ribonucleotide => Deamino-NAD+. ATP + Nicotinate D-ribonucleotide <=> Diphosphate + Deamino-NAD+ (R03005, EC 2.7.7.18). Catalysed by nicotinate-nucleotide adenylyltransferase: nadD (PSR62_06785).
Step 5: Deamino-NAD+ => NAD+. ATP + Deamino-NAD+ + L-Glutamine + H2O <=> AMP + Diphosphate + NAD+ + L-Glutamate (R00257, EC 6.3.5.1). Catalysed by NAD+ synthase (glutamine-hydrolysing): PSR62_12550.

[Pantothenate biosynthesis, valine/L-aspartate => pantothenate (module M00119, complete in this genome)]
Step 1: L-Valine <=> 3-Methyl-2-oxobutanoic acid. L-Valine + 2-Oxoglutarate <=> 3-Methyl-2-oxobutanoic acid + L-Glutamate (R01214, EC 2.6.1.42). Catalysed by branched-chain amino acid aminotransferase: ilvE (PSR62_07420), PSR62_12390.
Step 2: 3-Methyl-2-oxobutanoic acid => 2-Dehydropantoate. 5,10-Methylenetetrahydrofolate + 3-Methyl-2-oxobutanoic acid + H2O <=> Tetrahydrofolate + 2-Dehydropantoate (R01226, EC 2.1.2.11). Catalysed by 3-methyl-2-oxobutanoate hydroxymethyltransferase: panB (PSR62_05520).
Step 3: 2-Dehydropantoate => (R)-Pantoate. (R)-Pantoate + NADP+ <=> 2-Dehydropantoate + NADPH + H+ (R02472, EC 1.1.1.169). Catalysed by 2-dehydropantoate 2-reductase: PSR62_15620, PSR62_23815.
Step 4: New starting compound: L-Aspartate => beta-Alanine. L-Aspartate <=> beta-Alanine + CO2 (R00489, EC 4.1.1.11). Catalysed by aspartate 1-decarboxylase: PSR62_11640.
Step 5: (R)-Pantoate + beta-Alanine => Pantothenate. ATP + (R)-Pantoate + beta-Alanine <=> AMP + Diphosphate + Pantothenate (R02473, EC 6.3.2.1). Catalysed by pantoate--beta-alanine ligase: panC (PSR62_16495).

[Coenzyme A biosynthesis, pantothenate => CoA (module M00120, complete in this genome)]
Step 1: Pantothenate => D-4'-Phosphopantothenate. ATP + Pantothenate <=> ADP + D-4'-Phosphopantothenate (R03018, EC 2.7.1.33). Catalysed by type III pantothenate kinase: PSR62_18410.
Step 2: D-4'-Phosphopantothenate => (R)-4'-Phosphopantothenoyl-L-cysteine. CTP + D-4'-Phosphopantothenate + L-Cysteine <=> CMP + Diphosphate + (R)-4'-Phosphopantothenoyl-L-cysteine (R04231, EC 6.3.2.5). Catalysed by phosphopantothenoylcysteine decarboxylase / phosphopantothenate---cysteine ligase: PSR62_06250.
Step 3: (R)-4'-Phosphopantothenoyl-L-cysteine => Pantetheine 4'-phosphate. (R)-4'-Phosphopantothenoyl-L-cysteine <=> Pantetheine 4'-phosphate + CO2 (R03269, EC 4.1.1.36). Catalysed by phosphopantothenoylcysteine decarboxylase / phosphopantothenate---cysteine ligase: PSR62_06250.
Step 4: Pantetheine 4'-phosphate => Dephospho-CoA. ATP + Pantetheine 4'-phosphate <=> Diphosphate + Dephospho-CoA (R03035, EC 2.7.7.3). Catalysed by pantetheine-phosphate adenylyltransferase: coaD (PSR62_02250).
Step 5: Dephospho-CoA => CoA. ATP + Dephospho-CoA <=> ADP + CoA (R00130, EC 2.7.1.24). Catalysed by dephospho-CoA kinase: coaE (PSR62_10355).

[Biotin biosynthesis, pimeloyl-ACP/CoA => biotin (module M00123, complete in this genome)]
Step 1: Pimeloyl-[acyl-carrier protein] => 8-Amino-7-oxononanoate. Pimeloyl-[acyl-carrier protein] + L-Alanine <=> 8-Amino-7-oxononanoate + Acyl-carrier protein + CO2 (R10124, EC 2.3.1.47). Catalysed by 8-amino-7-oxononanoate synthase: PSR62_17625.
Step 2: New starting compound: Pimeloyl-CoA => 8-Amino-7-oxononanoate. Pimeloyl-CoA + L-Alanine <=> 8-Amino-7-oxononanoate + CoA + CO2 (R03210, EC 2.3.1.47). Catalysed by 8-amino-7-oxononanoate synthase: PSR62_17625.
Step 3: 8-Amino-7-oxononanoate => 7,8-Diaminononanoate. S-Adenosyl-L-methionine + 8-Amino-7-oxononanoate <=> S-Adenosyl-4-methylthio-2-oxobutanoate + 7,8-Diaminononanoate (R03231, EC 2.6.1.62). Catalysed by adenosylmethionine---8-amino-7-oxononanoate aminotransferase: PSR62_15590.
Step 4: 7,8-Diaminononanoate => Dethiobiotin. ATP + 7,8-Diaminononanoate + CO2 <=> ADP + Orthophosphate + Dethiobiotin (R03182, EC 6.3.3.3). Catalysed by dethiobiotin synthetase: bioD (PSR62_12505).
Step 5: Dethiobiotin => Biotin. Dethiobiotin + Sulfur donor + 2 S-Adenosyl-L-methionine + 2 e- + 2 H+ <=> Biotin + 2 L-Methionine + 2 5'-Deoxyadenosine (R01078, EC 2.8.1.6). Catalysed by biotin synthase: bioB (PSR62_03130).

[Molybdenum cofactor biosynthesis, GTP => molybdenum cofactor (module M00880, complete in this genome)]
Step 1: GTP => (8S)-3',8-Cyclo-7,8-dihydroguanosine 5'-triphosphate. GTP + S-Adenosyl-L-methionine + Reduced acceptor <=> (8S)-3',8-Cyclo-7,8-dihydroguanosine 5'-triphosphate + 5'-Deoxyadenosine + L-Methionine + Acceptor (R09394, EC 4.1.99.22). Catalysed by GTP 3',8-cyclase: moaA (PSR62_17045).
Step 2: (8S)-3',8-Cyclo-7,8-dihydroguanosine 5'-triphosphate => Precursor Z. (8S)-3',8-Cyclo-7,8-dihydroguanosine 5'-triphosphate + H2O <=> Precursor Z + Diphosphate (R11372, EC 4.6.1.17). Catalysed by cyclic pyranopterin monophosphate synthase: moaC (PSR62_09250).
Step 3: Precursor Z => Molybdopterin. Precursor Z + 2 Thiocarboxy-[sulfur-carrier protein] <=> Molybdopterin + 2 Sulfur-carrier protein (R09395, EC 2.8.1.12). Catalysed by molybdopterin synthase catalytic subunit: PSR62_12470.
Step 4: Molybdopterin => Adenylated molybdopterin. ATP + Molybdopterin <=> Diphosphate + Adenylated molybdopterin (R09726, EC 2.7.7.75). Catalysed by molybdopterin adenylyltransferase: PSR62_08170.
Step 5: Adenylated molybdopterin => Molybdoenzyme molybdenum cofactor. Adenylated molybdopterin + Molybdate <=> Molybdoenzyme molybdenum cofactor + AMP + H2O (R09735, EC 2.10.1.1). Catalysed by molybdopterin molybdotransferase: PSR62_21245.

[Adenine ribonucleotide biosynthesis, IMP => ADP,ATP (module M00049, complete in this genome)]
Step 1: IMP => N6-(1,2-Dicarboxyethyl)-AMP. GTP + IMP + L-Aspartate <=> GDP + Orthophosphate + N6-(1,2-Dicarboxyethyl)-AMP (R01135, EC 6.3.4.4). Catalysed by adenylosuccinate synthase: PSR62_23325.
Step 2: N6-(1,2-Dicarboxyethyl)-AMP => AMP. N6-(1,2-Dicarboxyethyl)-AMP <=> Fumarate + AMP (R01083, EC 4.3.2.2). Catalysed by adenylosuccinate lyase: purB (PSR62_06995).
Step 3: AMP => ADP. ATP + AMP <=> 2 ADP (R00127, EC 2.7.4.3). Catalysed by adenylate kinase: PSR62_06615, PSR62_07895, PSR62_21105.
Step 4: ADP => ATP. ATP + NDP <=> ADP + Nucleoside triphosphate (R00331, EC 2.7.4.6). Catalysed by nucleoside-diphosphate kinase: ndk.

[Heme biosynthesis, plants and bacteria, glutamate => heme (module M00121, partly present)]
Step 1: L-Glutamate => L-Glutamyl-tRNA(Glu). tRNA(Glu) + L-Glutamate + ATP <=> L-Glutamyl-tRNA(Glu) + Diphosphate + AMP (R05578, EC 6.1.1.17). Catalysed by glutamyl-tRNA synthetase: gltX (PSR62_08360), gluQRS (PSR62_22840).
Step 2: L-Glutamyl-tRNA(Glu) => (S)-4-Amino-5-oxopentanoate. Reaction R04109 (hemA), as in step 1 of module M00926.
Step 3: (S)-4-Amino-5-oxopentanoate => 5-Aminolevulinate. Reaction R02272 (hemL), as in step 2 of module M00926.
Step 4: 5-Aminolevulinate => Porphobilinogen. Reaction R00036 (hemB), as in step 3 of module M00926.
Step 5: Porphobilinogen => Hydroxymethylbilane. Reaction R00084 (hemC), as in step 4 of module M00926.
Step 6: Hydroxymethylbilane => Uroporphyrinogen III. Reaction R03165 (cobA), as in step 5 of module M00926.
Step 7: Uroporphyrinogen III => Coproporphyrinogen III. Reaction R03197 (hemE), as in step 6 of module M00926.
Step 8: Coproporphyrinogen III => Protoporphyrinogen IX. Reaction R03220 or R06895.
Step 9: Protoporphyrinogen IX => Protoporphyrin. Protoporphyrinogen IX + 3 Oxygen <=> Protoporphyrin + 3 Hydrogen peroxide (R03222, EC 1.3.3.4). Catalysed by protoporphyrinogen/coproporphyrinogen III oxidase: hemG. Alternatively: Protoporphyrinogen IX + 3 Quinone <=> Protoporphyrin + 3 Hydroquinone (R09489, EC 1.3.5.3). Catalysed by menaquinone-dependent protoporphyrinogen oxidase: hemG (PSR62_14730).
Step 10: Protoporphyrin => Heme. Protoporphyrin + Fe2+ <=> Heme + 2 H+ (R00310, EC 4.98.1.1). Catalysed by protoporphyrin/coproporphyrin ferrochelatase: PSR62_07200.

[Riboflavin biosynthesis, plants and bacteria, GTP => riboflavin/FMN/FAD (module M00125, partly present)]
Step 1: GTP => 2,5-Diamino-6-(5-phospho-D-ribosylamino)pyrimidin-4(3H)-one. GTP + 4 H2O <=> Formate + 2,5-Diamino-6-(5-phospho-D-ribosylamino)pyrimidin-4(3H)-one + 2 Orthophosphate (R00425, EC 3.5.4.25). Catalysed by 3,4-dihydroxy 2-butanone 4-phosphate synthase / GTP cyclohydrolase II: ribA (PSR62_24195).
Step 2: 2,5-Diamino-6-(5-phospho-D-ribosylamino)pyrimidin-4(3H)-one => 5-Amino-6-(5'-phosphoribosylamino)uracil. 2,5-Diamino-6-(5-phospho-D-ribosylamino)pyrimidin-4(3H)-one + H2O <=> 5-Amino-6-(5'-phosphoribosylamino)uracil + Ammonia (R03459, EC 3.5.4.26). Catalysed by diaminohydroxyphosphoribosylaminopyrimidine deaminase / 5-amino-6-(5-phosphoribosylamino)uracil reductase: ribD (PSR62_11565).
Step 3: 5-Amino-6-(5'-phosphoribosylamino)uracil => 5-Amino-6-(5'-phospho-D-ribitylamino)uracil. 5-Amino-6-(5'-phospho-D-ribitylamino)uracil + NADP+ <=> 5-Amino-6-(5'-phosphoribosylamino)uracil + NADPH + H+ (R03458, EC 1.1.1.193). Catalysed by diaminohydroxyphosphoribosylaminopyrimidine deaminase / 5-amino-6-(5-phosphoribosylamino)uracil reductase: ribD.
Step 4: 5-Amino-6-(5'-phospho-D-ribitylamino)uracil => 5-Amino-6-(1-D-ribitylamino)uracil. Reaction R07280.
Step 5: New starting compound: D-Ribulose 5-phosphate => L-3,4-Dihydroxybutan-2-one 4-phosphate. D-Ribulose 5-phosphate <=> L-3,4-Dihydroxybutan-2-one 4-phosphate + Formate (R07281, EC 4.1.99.12). Catalysed by 3,4-dihydroxy 2-butanone 4-phosphate synthase / GTP cyclohydrolase II: ribA.
Step 6: 5-Amino-6-(1-D-ribitylamino)uracil + L-3,4-Dihydroxybutan-2-one 4-phosphate => 6,7-Dimethyl-8-(D-ribityl)lumazine. 5-Amino-6-(1-D-ribitylamino)uracil + L-3,4-Dihydroxybutan-2-one 4-phosphate <=> 6,7-Dimethyl-8-(D-ribityl)lumazine + 2 H2O + Orthophosphate (R04457, EC 2.5.1.78). Catalysed by 6,7-dimethyl-8-ribityllumazine synthase: ribH (PSR62_13915).
Step 7: 6,7-Dimethyl-8-(D-ribityl)lumazine => Riboflavin. 2 6,7-Dimethyl-8-(D-ribityl)lumazine <=> Riboflavin + 5-Amino-6-(1-D-ribitylamino)uracil (R00066, EC 2.5.1.9). Catalysed by riboflavin synthase: PSR62_24370.
Step 8: Riboflavin => FMN. ATP + Riboflavin <=> ADP + FMN (R00549, EC 2.7.1.26). Catalysed by riboflavin kinase / FMN adenylyltransferase: PSR62_07100.
Step 9: FMN => FAD. ATP + FMN <=> Diphosphate + FAD (R00161, EC 2.7.7.2). Catalysed by riboflavin kinase / FMN adenylyltransferase: PSR62_07100.

[De novo pyrimidine biosynthesis, glutamine (+ PRPP) => UMP (module M00051, partly present)]
Step 1: L-Glutamine => Carbamoyl phosphate. 2 ATP + L-Glutamine + HCO3- + H2O <=> 2 ADP + Orthophosphate + L-Glutamate + Carbamoyl phosphate (R00575, EC 6.3.5.5). Catalysed by carbamoyl-phosphate synthase large subunit: carB (PSR62_24930); carbamoyl-phosphate synthase small subunit: carA (PSR62_13620).
Step 2: Carbamoyl phosphate => N-Carbamoyl-L-aspartate. Carbamoyl phosphate + L-Aspartate <=> Orthophosphate + N-Carbamoyl-L-aspartate (R01397, EC 2.1.3.2). Catalysed by aspartate carbamoyltransferase catalytic subunit: PSR62_08720, PSR62_22765.
Step 3: N-Carbamoyl-L-aspartate => (S)-Dihydroorotate. (S)-Dihydroorotate + H2O <=> N-Carbamoyl-L-aspartate (R01993, EC 3.5.2.3). Catalysed by dihydroorotase: PSR62_03320, PSR62_08715, PSR62_19370.
Step 4: (S)-Dihydroorotate => Orotate. (S)-Dihydroorotate + Fumarate <=> Orotate + Succinate (R01867, EC 1.3.98.1). Catalysed by dihydroorotate dehydrogenase (fumarate): PSR62_14480, PSR62_14515. Alternatively: (S)-Dihydroorotate + Quinone <=> Orotate + Hydroquinone (R01868, EC 1.3.5.2). Catalysed by dihydroorotate dehydrogenase: PSR62_04175. Alternatively: (S)-Dihydroorotate + NAD+ <=> Orotate + H+ + NADH (R01869, EC 1.3.1.14). Catalysed by dihydroorotate dehydrogenase (NAD+) catalytic subunit: PSR62_06245.
Step 5: Orotate + 5-Phospho-alpha-D-ribose 1-diphosphate => Orotidine 5'-phosphate. Orotidine 5'-phosphate + Diphosphate <=> Orotate + 5-Phospho-alpha-D-ribose 1-diphosphate (R01870, EC 2.4.2.10). Catalysed by orotate phosphoribosyltransferase: pyrE (PSR62_21170).
Step 6: Orotidine 5'-phosphate => UMP. Orotidine 5'-phosphate <=> UMP + CO2 (R00965, EC 4.1.1.23). Catalysed by orotidine-5'-phosphate decarboxylase: pyrF (PSR62_23770).

[Pimeloyl-ACP biosynthesis, BioC-BioH pathway, malonyl-ACP => pimeloyl-ACP (module M00572, partly present)]
Step 1: Malonyl-[acyl-carrier protein] => Malonyl-[acp] methyl ester. Reaction R09543.
Step 2: Malonyl-[acp] methyl ester => 3-Ketoglutaryl-[acp] methyl ester. Malonyl-[acp] methyl ester + Malonyl-[acyl-carrier protein] <=> 3-Ketoglutaryl-[acp] methyl ester + CO2 + Acyl-carrier protein (R10115, EC 2.3.1.179). Catalysed by 3-oxoacyl-[acyl-carrier-protein] synthase II: PSR62_09260, PSR62_15145, PSR62_16455, PSR62_20180, fabF (PSR62_21190).
Step 3: 3-Ketoglutaryl-[acp] methyl ester => 3-Hydroxyglutaryl-[acp] methyl ester. 3-Ketoglutaryl-[acp] methyl ester + NADPH + H+ <=> 3-Hydroxyglutaryl-[acp] methyl ester + NADP+ (R10116, EC 1.1.1.100). Catalysed by 3-oxoacyl-[acyl-carrier protein] reductase: PSR62_07565, PSR62_11320, PSR62_14740, fabG (PSR62_21200).
Step 4: 3-Hydroxyglutaryl-[acp] methyl ester => Enoylglutaryl-[acp] methyl ester. 3-Hydroxyglutaryl-[acp] methyl ester <=> Enoylglutaryl-[acp] methyl ester + H2O (R10117, EC 4.2.1.59). Catalysed by 3-hydroxyacyl-[acyl-carrier-protein] dehydratase: PSR62_02695, PSR62_07430, PSR62_09265, PSR62_09275.
Step 5: Enoylglutaryl-[acp] methyl ester => Glutaryl-[acp] methyl ester. Enoylglutaryl-[acp] methyl ester + NADPH + H+ <=> Glutaryl-[acp] methyl ester + NADP+ (R10118, EC 1.3.1.10). Catalysed by enoyl-[acyl-carrier protein] reductase I: PSR62_01965, PSR62_07425.
Step 6: Glutaryl-[acp] methyl ester => 3-Ketopimeloyl-[acp] methyl ester. Glutaryl-[acp] methyl ester + Malonyl-[acyl-carrier protein] <=> 3-Ketopimeloyl-[acp] methyl ester + CO2 + Acyl-carrier protein (R10119, EC 2.3.1.179). Catalysed by 3-oxoacyl-[acyl-carrier-protein] synthase II: PSR62_09260, PSR62_15145, PSR62_16455, PSR62_20180, fabF.
Step 7: 3-Ketopimeloyl-[acp] methyl ester => 3-Hydroxypimeloyl-[acp] methyl ester. 3-Ketopimeloyl-[acp] methyl ester + NADPH + H+ <=> 3-Hydroxypimeloyl-[acp] methyl ester + NADP+ (R10120, EC 1.1.1.100). Catalysed by 3-oxoacyl-[acyl-carrier protein] reductase: PSR62_07565, PSR62_11320, PSR62_14740, fabG.
Step 8: 3-Hydroxypimeloyl-[acp] methyl ester => Enoylpimeloyl-[acp] methyl ester. 3-Hydroxypimeloyl-[acp] methyl ester <=> Enoylpimeloyl-[acp] methyl ester + H2O (R10121, EC 4.2.1.59). Catalysed by 3-hydroxyacyl-[acyl-carrier-protein] dehydratase: PSR62_02695, PSR62_07430, PSR62_09265, PSR62_09275.
Step 9: Enoylpimeloyl-[acp] methyl ester => Pimeloyl-[acyl-carrier protein] methyl ester. Enoylpimeloyl-[acp] methyl ester + NADPH + H+ <=> Pimeloyl-[acyl-carrier protein] methyl ester + NADP+ (R10122, EC 1.3.1.10). Catalysed by enoyl-[acyl-carrier protein] reductase I: PSR62_01965, PSR62_07425.
Step 10: Pimeloyl-[acyl-carrier protein] methyl ester => Pimeloyl-[acyl-carrier protein]. Reaction R09725.

[Thiamine biosynthesis, prokaryotes, AIR (+ DXP/glycine) => TMP/TPP (module M00895, partly present)]
Step 1: Sulfur-carrier protein => Adenylyl-[sulfur-carrier protein]. Reaction R07459.
Step 2: Adenylyl-[sulfur-carrier protein] => Thiocarboxy-[sulfur-carrier protein]. Reaction R07461.
Step 3: New starting compound: Glycine => Iminoglycine. Glycine + Oxygen <=> Iminoglycine + Hydrogen peroxide (R07463, EC 1.4.3.19). Catalysed by glycine oxidase: PSR62_05795.
Step 4: 1-Deoxy-D-xylulose 5-phosphate + Iminoglycine + Thiocarboxy-[sulfur-carrier protein] => 2-[(2R,5Z)-2-Carboxy-4-methylthiazol-5(2H)-ylidene]ethyl phosphate. 1-Deoxy-D-xylulose 5-phosphate + Iminoglycine + Thiocarboxy-[sulfur-carrier protein] <=> 2-[(2R,5Z)-2-Carboxy-4-methylthiazol-5(2H)-ylidene]ethyl phosphate + Sulfur-carrier protein + 2 H2O (R10247, EC 2.8.1.10). Catalysed by thiazole synthase: PSR62_14320.
Step 5: 2-[(2R,5Z)-2-Carboxy-4-methylthiazol-5(2H)-ylidene]ethyl phosphate => 2-(2-Carboxy-4-methylthiazol-5-yl)ethyl phosphate. Reaction R09977.
Step 6: New starting compound: Aminoimidazole ribotide => 4-Amino-2-methyl-5-(phosphooxymethyl)pyrimidine. Aminoimidazole ribotide + S-Adenosyl-L-methionine <=> 4-Amino-2-methyl-5-(phosphooxymethyl)pyrimidine + 5'-Deoxyadenosine + L-Methionine + Formate + CO (R03472, EC 4.1.99.17). Catalysed by phosphomethylpyrimidine synthase: thiC (PSR62_09190).
Step 7: 4-Amino-2-methyl-5-(phosphooxymethyl)pyrimidine => 4-Amino-5-hydroxymethyl-2-methylpyrimidine diphosphate. ATP + 4-Amino-2-methyl-5-(phosphooxymethyl)pyrimidine <=> ADP + 4-Amino-5-hydroxymethyl-2-methylpyrimidine diphosphate (R04509, EC 2.7.4.7). Catalysed by hydroxymethylpyrimidine/phosphomethylpyrimidine kinase: thiD (PSR62_08445).
Step 8: 4-Amino-5-hydroxymethyl-2-methylpyrimidine diphosphate + 2-(2-Carboxy-4-methylthiazol-5-yl)ethyl phosphate => Thiamin monophosphate. 4-Amino-5-hydroxymethyl-2-methylpyrimidine diphosphate + 2-(2-Carboxy-4-methylthiazol-5-yl)ethyl phosphate <=> Thiamin monophosphate + Diphosphate + CO2 (R10712, EC 2.5.1.3). Catalysed by thiamine-phosphate pyrophosphorylase: PSR62_11105.
Step 9: Thiamin monophosphate => Thiamin diphosphate. ATP + Thiamin monophosphate <=> ADP + Thiamin diphosphate (R00617, EC 2.7.4.16). Catalysed by thiamine-monophosphate kinase: PSR62_09945.

[C1-unit interconversion, prokaryotes (module M00140, partly present)]
Step 1: Tetrahydrofolate => 5,10-Methylenetetrahydrofolate. 5,10-Methylenetetrahydrofolate + Glycine + H2O <=> Tetrahydrofolate + L-Serine (R00945, EC 2.1.2.1). Catalysed by glycine hydroxymethyltransferase: PSR62_11375.
Step 2: 5,10-Methylenetetrahydrofolate <=> 5,10-Methenyltetrahydrofolate. 5,10-Methylenetetrahydrofolate + NADP+ <=> 5,10-Methenyltetrahydrofolate + NADPH (R01220, EC 1.5.1.5). Catalysed by methylenetetrahydrofolate/methylenetetrahydromethanopterin dehydrogenase (NADP+): PSR62_03095; methylenetetrahydrofolate dehydrogenase (NADP+) / methenyltetrahydrofolate cyclohydrolase: folD (PSR62_08630).
Step 3: 5,10-Methenyltetrahydrofolate <=> 10-Formyltetrahydrofolate. 5,10-Methenyltetrahydrofolate + H2O <=> 10-Formyltetrahydrofolate + H+ (R01655, EC 3.5.4.9). Catalysed by methylenetetrahydrofolate dehydrogenase (NADP+) / methenyltetrahydrofolate cyclohydrolase: folD.
Step 4: 10-Formyltetrahydrofolate => Tetrahydrofolate. Reaction R00943.

[Lipoic acid biosynthesis, plants and bacteria, octanoyl-ACP => dihydrolipoyl-E2/H (module M00881, partly present)]
Step 1: Octanoyl-[acp] => [Lipoyl-carrier protein E2]-N6-octanoyl-L-lysine. Reaction R12427.
Step 2: [Lipoyl-carrier protein E2]-N6-octanoyl-L-lysine => Enzyme N6-(dihydrolipoyl)lysine. [Lipoyl-carrier protein E2]-N6-octanoyl-L-lysine + [Fe-S] cluster scaffold protein carrying a [4Fe-4S]2+ cluster + 2 S-Adenosyl-L-methionine + 2 Reduced [2Fe-2S] ferredoxin + 8 H+ <=> Enzyme N6-(dihydrolipoyl)lysine + [Fe-S] cluster scaffold protein + 2 Hydrogen sulfide + 4 Fe2+ + 2 L-Methionine + 2 5'-Deoxyadenosine + 2 Oxidized [2Fe-2S] ferredoxin (R12423, EC 2.8.1.8). Catalysed by lipoyl synthase: lipA (PSR62_14080).
Step 3: From the substrate of step 1: Octanoyl-[acp] => [Glycine cleavage system H]-N6-octanoyl-L-lysine. Octanoyl-[acp] + Glycine cleavage system H <=> [Glycine cleavage system H]-N6-octanoyl-L-lysine + Acyl-carrier protein (R12428, EC 2.3.1.181). Catalysed by lipoyl(octanoyl) transferase: PSR62_08435.
Step 4: [Glycine cleavage system H]-N6-octanoyl-L-lysine => Dihydrolipoylprotein. [Glycine cleavage system H]-N6-octanoyl-L-lysine + [Fe-S] cluster scaffold protein carrying a [4Fe-4S]2+ cluster + 2 S-Adenosyl-L-methionine + 2 Reduced [2Fe-2S] ferredoxin + 8 H+ <=> Dihydrolipoylprotein + [Fe-S] cluster scaffold protein + 2 Hydrogen sulfide + 4 Fe2+ + 2 L-Methionine + 2 5'-Deoxyadenosine + 2 Oxidized [2Fe-2S] ferredoxin (R12424, EC 2.8.1.8). Catalysed by lipoyl synthase: lipA.

[Methanofuran biosynthesis (module M00935, partly present)]
Step 1: D-Glyceraldehyde 3-phosphate => (5-Formylfuran-3-yl)methyl phosphate. (5-Formylfuran-3-yl)methyl phosphate + Orthophosphate + 2 H2O <=> 2 D-Glyceraldehyde 3-phosphate (R10935, EC 4.2.3.153). Catalysed by (5-formylfuran-3-yl)methyl phosphate synthase: PSR62_12520.
Step 2: (5-Formylfuran-3-yl)methyl phosphate => [5-(Aminomethyl)furan-3-yl]methyl phosphate. Reaction R11038.
Step 3: [5-(Aminomethyl)furan-3-yl]methyl phosphate => [5-(Aminomethyl)furan-3-yl]methyl diphosphate. Reaction R11039.
Step 4: New starting compound: L-Tyrosine => Tyramine. Reaction R00736.
Step 5: Tyramine => gamma-Glutamyltyramine. ATP + Tyramine + L-Glutamate <=> ADP + Orthophosphate + gamma-Glutamyltyramine (R10902, EC 6.3.4.24). Catalysed by tyramine---L-glutamate ligase: PSR62_25245.
Step 6: [5-(Aminomethyl)furan-3-yl]methyl diphosphate + gamma-Glutamyltyramine => (4-{4-[2-(gamma-L-Glutamylamino)ethyl]phenoxymethyl}furan-2-yl)methanamine. [5-(Aminomethyl)furan-3-yl]methyl diphosphate + gamma-Glutamyltyramine <=> (4-{4-[2-(gamma-L-Glutamylamino)ethyl]phenoxymethyl}furan-2-yl)methanamine + Diphosphate (R11040, EC 2.5.1.131). Catalysed by (4-(4-[2-(gamma-L-glutamylamino)ethyl]phenoxymethyl)furan-2-yl)methanamine synthase: PSR62_11395.

[Further reactions]
* Uroporphyrinogen III => Precorrin 2. 2 S-Adenosyl-L-methionine + Uroporphyrinogen III <=> 2 S-Adenosyl-L-homocysteine + Precorrin 2 (R03194, EC 2.1.1.107). Catalysed by uroporphyrinogen III methyltransferase / synthase: cobA.
* Sirohydrochlorin => Cobalt-sirohydrochlorin. Sirohydrochlorin + Cobalt ion <=> Cobalt-sirohydrochlorin + 2 H+ (R05807, EC 4.99.1.3). Catalysed by sirohydrochlorin cobaltochelatase: PSR62_08770.
* Demethylmenaquinol => Menaquinol. Demethylmenaquinol + S-Adenosyl-L-methionine <=> Menaquinol + S-Adenosyl-L-homocysteine (R09736, EC 2.1.1.163). Catalysed by demethylmenaquinone methyltransferase / 2-methoxy-6-polyprenyl-1,4-benzoquinol methylase: ubiE (PSR62_18165).
* 4-Hydroxybenzoate + all-trans-Polyprenyl diphosphate => 4-Hydroxy-3-polyprenylbenzoate. all-trans-Polyprenyl diphosphate + 4-Hydroxybenzoate <=> 4-Hydroxy-3-polyprenylbenzoate + Diphosphate (R05000, EC 2.5.1.39). Catalysed by 4-hydroxybenzoate polyprenyltransferase: ubiA (PSR62_18175).
* 4-Hydroxy-3-polyprenylbenzoate => 2-Polyprenylphenol. 2-Polyprenylphenol + CO2 <=> 4-Hydroxy-3-polyprenylbenzoate (R04985, EC 4.1.1.98). Catalysed by 4-hydroxy-3-polyprenylbenzoate decarboxylase: PSR62_21620; flavin prenyltransferase: PSR62_18170.
* 2-Methoxy-6-all-trans-polyprenyl-1,4-benzoquinol => 5-Methoxy-2-methyl-3-(all-trans-polyprenyl)benzene-1,4-diol. S-Adenosyl-L-methionine + 2-Methoxy-6-all-trans-polyprenyl-1,4-benzoquinol <=> S-Adenosyl-L-homocysteine + 5-Methoxy-2-methyl-3-(all-trans-polyprenyl)benzene-1,4-diol (R09737, EC 2.1.1.201). Catalysed by demethylmenaquinone methyltransferase / 2-methoxy-6-polyprenyl-1,4-benzoquinol methylase: ubiE.
* Cob(II)yrinate a,c diamide => Adenosyl cobyrinate a,c diamide. 2 ATP + 2 Cob(II)yrinate a,c diamide + [Reduced NADPH---hemoprotein reductase] <=> 2 Triphosphate + 2 Adenosyl cobyrinate a,c diamide + [Oxidized NADPH---hemoprotein reductase] (R12184, EC 2.5.1.17). Catalysed by cob(I)alamin adenosyltransferase: PSR62_17845.
* D-Fructose 6-phosphate => D-Mannose 6-phosphate. D-Mannose 6-phosphate <=> D-Fructose 6-phosphate (R00772, EC 5.3.1.8). Catalysed by mannose-6-phosphate isomerase: PSR62_03800.
* 6-(Hydroxymethyl)-7,8-dihydropterin => Dihydropteroate. 6-(Hydroxymethyl)-7,8-dihydropterin + 4-Aminobenzoate <=> Dihydropteroate + H2O (R03066, EC 2.5.1.15). Catalysed by dihydropteroate synthase: folP (PSR62_10645).
* 6-Hydroxymethyl-7,8-dihydropterin diphosphate => Dihydropteroate. 6-Hydroxymethyl-7,8-dihydropterin diphosphate + 4-Aminobenzoate <=> Diphosphate + Dihydropteroate (R03067, EC 2.5.1.15). Catalysed by dihydropteroate synthase: folP.
* Dihydropteroate => Dihydrofolate. ATP + Dihydropteroate + L-Glutamate <=> ADP + Orthophosphate + Dihydrofolate (R02237, EC 6.3.2.12, 6.3.2.17). Catalysed by dihydrofolate synthase / folylpolyglutamate synthase: PSR62_11330.
* Dihydrofolate <=> Tetrahydrofolate. Tetrahydrofolate + NAD+ <=> Dihydrofolate + NADH + H+ (R00936, EC 1.5.1.3). Catalysed by dihydrofolate reductase: PSR62_23865.
* Dihydrofolate <=> Tetrahydrofolate. Tetrahydrofolate + NADP+ <=> Dihydrofolate + NADPH + H+ (R00939, EC 1.5.1.3). Catalysed by dihydrofolate reductase: PSR62_23865.
* D-Glucose 1-phosphate => UDP-glucose. UTP + D-Glucose 1-phosphate <=> Diphosphate + UDP-glucose (R00289, EC 2.7.7.9). Catalysed by UTP--glucose-1-phosphate uridylyltransferase: PSR62_05510.
* UDP-glucose => UDP-glucuronate. UDP-glucose + H2O + 2 NAD+ <=> UDP-glucuronate + 2 NADH + 2 H+ (R00286, EC 1.1.1.22). Catalysed by UDPglucose 6-dehydrogenase: PSR62_19865.
* L-Gulonate => L-Gulono-1,4-lactone. L-Gulono-1,4-lactone + H2O <=> L-Gulonate (R02933, EC 3.1.1.17). Catalysed by gluconolactonase: PSR62_12795, PSR62_17400, PSR62_21770, PSR62_23625.
* 2-Oxo-3-hydroxy-4-phosphobutanoate <=> O-Phospho-4-hydroxy-L-threonine. O-Phospho-4-hydroxy-L-threonine + 2-Oxoglutarate <=> 2-Oxo-3-hydroxy-4-phosphobutanoate + L-Glutamate (R05085, EC 2.6.1.52). Catalysed by phosphoserine aminotransferase: serC (PSR62_11305).
* 3-Amino-2-oxopropyl phosphate => Pyridoxine phosphate. 3-Amino-2-oxopropyl phosphate + 1-Deoxy-D-xylulose 5-phosphate <=> Pyridoxine phosphate + Orthophosphate + 2 H2O (R05838, EC 2.6.99.2). Catalysed by pyridoxine 5-phosphate synthase: PSR62_22105.
* Pyridoxine phosphate => Pyridoxal phosphate. Pyridoxine phosphate + Oxygen <=> Hydrogen peroxide + Pyridoxal phosphate (R00278, EC 1.4.3.5). Catalysed by pyridoxamine 5'-phosphate oxidase: pdxH (PSR62_03750).
* (2R)-O-Phospho-3-sulfolactate => (2R)-3-Sulfolactate. (2R)-O-Phospho-3-sulfolactate + H2O <=> (2R)-3-Sulfolactate + Orthophosphate (R05789, EC 3.1.3.71). Catalysed by 2-phosphosulfolactate phosphatase: PSR62_25165.
* 3-Aminopropanal => beta-Alanine. 3-Aminopropanal + NAD+ + H2O <=> beta-Alanine + NADH + H+ (R00904, EC 1.2.1.3). Catalysed by aldehyde dehydrogenase (NAD+): PSR62_03360, PSR62_22180.
* 8-Amino-7-(carboxyamino)nonanoate => Dethiobiotin. 8-Amino-7-(carboxyamino)nonanoate + ATP <=> Dethiobiotin + ADP + Orthophosphate (R12934, EC 6.3.3.3). Catalysed by dethiobiotin synthetase: bioD.
* 7,8-Dihydroneopterin 3'-triphosphate => 7,8-Dihydroneopterin. 7,8-Dihydroneopterin 3'-triphosphate + 3 H2O <=> 7,8-Dihydroneopterin + 3 Orthophosphate (R04620, EC 3.1.3.1). Catalysed by alkaline phosphatase D: PSR62_05940, PSR62_12220, PSR62_22400.
* Chorismate => 4-Amino-4-deoxychorismate. Chorismate + L-Glutamine <=> 4-Amino-4-deoxychorismate + L-Glutamate (R01716, EC 2.6.1.85). Catalysed by para-aminobenzoate synthetase component I: PSR62_10055.
* Phylloquinone => Phylloquinol. Phylloquinone + NADH + H+ <=> Phylloquinol + NAD+ (R03816, EC 1.6.5.2). Catalysed by NAD(P)H dehydrogenase (quinone): PSR62_13950.
* Heme => Heme O. Heme + H2O + trans,trans-Farnesyl diphosphate <=> Heme O + Diphosphate (R07411, EC 2.5.1.141). Catalysed by heme o synthase: cyoE (PSR62_25335).
* Heme O => Heme A. Heme O + H2O + 2 Acceptor <=> Heme A + 2 Reduced acceptor (R07412, EC 1.17.99.9). Catalysed by heme a synthase: PSR62_25330.
* GTP => 7,8-Dihydroneopterin 3'-triphosphate. GTP + H2O <=> 7,8-Dihydroneopterin 3'-triphosphate + Formate (R00424, EC 3.5.4.16). Catalysed by GTP cyclohydrolase IA: folE (PSR62_25505).
* 7,8-Dihydroneopterin 3'-triphosphate => 6-Pyruvoyltetrahydropterin. 7,8-Dihydroneopterin 3'-triphosphate <=> 6-Pyruvoyltetrahydropterin + Triphosphate (R04286, EC 4.2.3.12). Catalysed by 6-pyruvoyltetrahydropterin/6-carboxytetrahydropterin synthase: PSR62_06125, queD (PSR62_13715).
* 4-Methyl-5-(2-phosphooxyethyl)thiazole + 4-Amino-5-hydroxymethyl-2-methylpyrimidine diphosphate => Thiamin monophosphate. 4-Amino-5-hydroxymethyl-2-methylpyrimidine diphosphate + 4-Methyl-5-(2-phosphooxyethyl)thiazole <=> Diphosphate + Thiamin monophosphate (R03223, EC 2.5.1.3). Catalysed by thiamine-phosphate pyrophosphorylase: PSR62_11105.
* Menaquinone => Menaquinol. Menaquinone + H+ + NADH <=> Menaquinol + NAD+ (R02964, EC 1.6.5.2). Catalysed by NAD(P)H dehydrogenase (quinone): PSR62_13950.
* NAD+ => NADP+. ATP + NAD+ <=> ADP + NADP+ (R00104, EC 2.7.1.23). Catalysed by NAD+ kinase: PSR62_19235.
* Dihydrofolate <=> Folate. Dihydrofolate + NAD+ <=> Folate + NADH + H+ (R02235, EC 1.5.1.3). Catalysed by dihydrofolate reductase: PSR62_23865.
* Folate => Tetrahydrofolate. Tetrahydrofolate + 2 NAD+ <=> Folate + 2 NADH + 2 H+ (R00937, EC 1.5.1.3). Catalysed by dihydrofolate reductase: PSR62_23865.
* Tetrahydrofolate <=> THF-L-glutamate. ATP + Tetrahydrofolate + L-Glutamate <=> ADP + Orthophosphate + THF-L-glutamate (R00942, EC 6.3.2.17). Catalysed by dihydrofolate synthase / folylpolyglutamate synthase: PSR62_11330.
* Folate => Tetrahydrofolate. Tetrahydrofolate + 2 NADP+ <=> Folate + 2 NADPH + 2 H+ (R00940, EC 1.5.1.3). Catalysed by dihydrofolate reductase: PSR62_23865.
* Dihydrofolate <=> Folate. Dihydrofolate + NADP+ <=> Folate + NADPH + H+ (R02236, EC 1.5.1.3). Catalysed by dihydrofolate reductase: PSR62_23865.
* UDP-glucuronate <=> UDP-D-galacturonate (R01385, EC 5.1.3.6). Catalysed by UDP-glucuronate 4-epimerase: PSR62_05205.
* 4-Amino-5-hydroxymethyl-2-methylpyrimidine => 4-Amino-2-methyl-5-(phosphooxymethyl)pyrimidine. ATP + 4-Amino-5-hydroxymethyl-2-methylpyrimidine <=> ADP + 4-Amino-2-methyl-5-(phosphooxymethyl)pyrimidine (R03471, EC 2.7.1.49). Catalysed by hydroxymethylpyrimidine/phosphomethylpyrimidine kinase: thiD.
* Enzyme N6-(dihydrolipoyl)lysine <=> Enzyme N6-(lipoyl)lysine. Enzyme N6-(dihydrolipoyl)lysine + NAD+ <=> Enzyme N6-(lipoyl)lysine + NADH + H+ (R07618, EC 1.8.1.4). Catalysed by dihydrolipoyl dehydrogenase: lpdA (PSR62_18260), lpdA (PSR62_20880).
* L-Methionine => S-Adenosyl-L-methionine. Orthophosphate + Diphosphate + S-Adenosyl-L-methionine <=> ATP + L-Methionine + H2O (R00177, EC 2.5.1.6). Catalysed by S-adenosylmethionine synthetase: metK (PSR62_13115).
* Cob(I)alamin => Cobamide coenzyme. ATP + Cob(I)alamin <=> Triphosphate + Cobamide coenzyme (R01492, EC 2.5.1.17). Catalysed by cob(I)alamin adenosyltransferase: PSR62_17845.
* Biopterin => Tetrahydrobiopterin. Tetrahydrobiopterin + 2 NADP+ <=> Biopterin + 2 NADPH + 2 H+ (R01812, EC 1.5.1.33). Catalysed by pteridine reductase: PSR62_03135.
* L-Cysteine => [Enzyme]-S-sulfanylcysteine. [Enzyme]-cysteine + L-Cysteine <=> [Enzyme]-S-sulfanylcysteine + L-Alanine (R07460, EC 2.8.1.7). Catalysed by cysteine desulfurase: PSR62_00205, PSR62_05280, PSR62_08650.
* Octanoic acid => [Lipoyl-carrier protein E2]-N6-octanoyl-L-lysine. ATP + Octanoic acid + Lipoyl-carrier protein E2 <=> [Lipoyl-carrier protein E2]-N6-octanoyl-L-lysine + AMP + Diphosphate (R12429, EC 6.3.1.20). Catalysed by lipoate---protein ligase: PSR62_09490.
* Biopterin => 7,8-Dihydrobiopterin. 7,8-Dihydrobiopterin + NADP+ <=> Biopterin + NADPH + H+ (R12644, EC 1.5.1.33). Catalysed by pteridine reductase: PSR62_03135.
* 7,8-Dihydrobiopterin => Tetrahydrobiopterin. Tetrahydrobiopterin + NADP+ <=> 7,8-Dihydrobiopterin + NADPH + H+ (R11765, EC 1.5.1.3, 1.5.1.33). Catalysed by dihydrofolate reductase: PSR62_23865; pteridine reductase: PSR62_03135.
* THF-polyglutamate <=> THF-polyglutamate. ATP + THF-polyglutamate(n) + L-Glutamate <=> ADP + Orthophosphate + THF-polyglutamate(n+1) (R04241, EC 6.3.2.17). Catalysed by dihydrofolate synthase / folylpolyglutamate synthase: PSR62_11330.

[Modules complete in this genome]
* Adenine ribonucleotide biosynthesis, IMP => ADP,ATP (M00049)
* Pyrimidine ribonucleotide biosynthesis, UMP => UDP/UTP,CDP/CTP (M00052)
* NAD biosynthesis, aspartate => quinolinate => NAD (M00115)
* Pantothenate biosynthesis, valine/L-aspartate => pantothenate (M00119)
* Coenzyme A biosynthesis, pantothenate => CoA (M00120)
* Biotin biosynthesis, pimeloyl-ACP/CoA => biotin (M00123)
* Molybdenum cofactor biosynthesis, GTP => molybdenum cofactor (M00880)
* Heme biosynthesis, bacteria, glutamyl-tRNA => coproporphyrin III => heme (M00926)
* Menaquinone biosynthesis, futalosine pathway (M00930)
